AGORA2 Enterococcus faecalis TX1346: Glycerophospholipid metabolism (part 1 of 2)
Organism: Enterococcus faecalis TX1346
177 reactions and 60 genes.

1. 14-methyl-hexa-decanoyl-ACP[acyl-carrier-protein] transferase, EC 2.3.1.180
   14-methyl-hexa-decanoyl-ACP + CoA <-> acyl carrier protein + fa12coa,Anteiso-C17:0 CoA Anteisoheptadecanoyl-CoA  (cytosol)
   Genes: WP_002425463.1 or HMPREF9519_RS08695

2. 2-methylbutanoyl-CoA[acyl-carrier-protein] transferase, EC 2.3.1.180
   2-methylbutanoyl-CoA(4-) + acyl carrier protein <-> 2-methylbutanoyl-ACP,2-methylbutyryl-ACP + CoA  (cytosol)
   Genes: HMPREF9519_RS08695 or WP_002425463.1

3. 12-methyl-tetra-decanoyl-ACP[acyl-carrier-protein] transferase, EC 2.3.1.180
   12-methyl-tetra-decanoyl-ACP + CoA <-> acyl carrier protein + fa4coa,Anteiso-C15:0 CoA Anteisopentadecanoyl-CoA  (cytosol)
   Genes: HMPREF9519_RS08695 or WP_002425463.1

4. 2-methylpropionyl-CoA[acyl-carrier-protein] transferase, EC 2.3.1.180
   acyl carrier protein + isobutyryl-CoA(4-) <-> 2-methylpropionyl-ACP,isobutyryl-ACP + CoA  (cytosol)
   Genes: HMPREF9519_RS08695 or WP_002425463.1

5. 14-methyl-pentadecanoyl-ACP[acyl-carrier-protein] transferase, EC 2.3.1.180
   14-methyl-pentadecanoyl-ACP + CoA <-> acyl carrier protein + fa6coa,Iso-C16:0 CoA Isohexadecanoyl-CoA  (cytosol)
   Genes: WP_002425463.1 or HMPREF9519_RS08695

6. 15-methyl-hexa-decanoyl-ACP[acyl-carrier-protein] transferase, EC 2.3.1.180
   15-methyl-hexa-decanoyl-ACP + CoA <-> acyl carrier protein + fa11coa, Iso-C17:0 CoA Isoheptadecanoyl-CoA  (cytosol)
   Genes: WP_002425463.1 or HMPREF9519_RS08695

7. 13-methyl-tetra-decanoyl-ACP[acyl-carrier-protein] transferase, EC 2.3.1.180
   13-methyl-tetra-decanoyl-ACP + CoA <-> acyl carrier protein + fa3coa,Iso-C15:0 CoA Isopentadecanoyl-CoA  (cytosol)
   Genes: HMPREF9519_RS08695 or WP_002425463.1

8. 12-methyl-tridecanoyl-ACP[acyl-carrier-protein] transferase, EC 2.3.1.180
   12-methyl-tridecanoyl-ACP + CoA <-> acyl carrier protein + fa1coa,Iso-C14:0 CoA Isotetradecanoyl-CoA  (cytosol)
   Genes: HMPREF9519_RS08695 or WP_002425463.1

9. 3-methylbutanoyl-CoA[acyl-carrier-protein] transferase, EC 2.3.1.180
   acyl carrier protein + Isovaleryl-CoA <-> 3-methylbutanoyl-ACP,isovaleryl-ACP + CoA  (cytosol)
   Genes: HMPREF9519_RS08695 or WP_002425463.1

10. hexadecanoyl-ACP[acyl-carrier-protein] transferase, EC 2.3.1.180
   CoA + Palmitoyl-ACP (n-C16:0ACP) <-> acyl carrier protein + Palmitoyl-CoA (n-C16:0CoA)  (cytosol)
   Genes: HMPREF9519_RS08695 or WP_002425463.1

11. stearyl-ACP[acyl-carrier-protein] transferase, EC 2.3.1.180
   CoA + Octadecanoyl-ACP (n-C18:0ACP) <-> acyl carrier protein + Stearoyl-CoA (n-C18:0CoA)  (cytosol)
   Genes: HMPREF9519_RS08695 or WP_002425463.1

12. tetradecanoyl-ACP[acyl-carrier-protein] transferase, EC 2.3.1.180
   CoA + Myristoyl-ACP (n-C14:0ACP) <-> acyl carrier protein + Tetradecanoyl-CoA (n-C14:0CoA)  (cytosol)
   Genes: WP_002425463.1 or HMPREF9519_RS08695

13. myristoyl-1-acylglycerol-3-phosphate O-acyltransferase, EC 2.3.1.51
   1-tetradecanoyl-sn-glycerol 3-phosphate + Tetradecanoyl-CoA (n-C14:0CoA) -> CoA + 1,2-ditetradecanoyl-sn-glycerol 3-phosphate  (cytosol)
   Genes: WP_002356461.1 or HMPREF9519_RS03645

14. CDP-diacylglycerol synthetase (n-C14:0), EC 2.7.7.41
   CTP + H+ + 1,2-ditetradecanoyl-sn-glycerol 3-phosphate -> CDP-1,2-ditetradecanoylglycerol + Diphosphate  (cytosol)
   Genes: HMPREF9519_RS15230 or WP_002359680.1

15. Phosphatidylglycerol synthase (n-C14:0), EC 2.7.8.5
   CDP-1,2-ditetradecanoylglycerol + Glycerol 3-phosphate -> CMP + H+ + Phosphatidylglycerophosphate (ditetradecanoyl, n-C14:0)  (cytosol)
   Genes: HMPREF9519_RS13280 or WP_002365382.1

16. phosphatidylglycerol phosphate phosphatase (n-C14:0), EC 3.1.3.27
   H2O + Phosphatidylglycerophosphate (ditetradecanoyl, n-C14:0) -> Phosphatidylglycerol (ditetradecanoyl, n-C14:0) + phosphate  (cytosol)
   Genes: WP_010710809.1

17. myristoyl-cardiolipin synthase, EC 2.7.8.-
   2 Phosphatidylglycerol (ditetradecanoyl, n-C14:0) <-> cardiolipin (tetratetradecanoyl, n-C14:0) + Glycerol  (cytosol)
   Genes: HMPREF9519_RS16215 or HMPREF9519_RS08755

18. palmitoyl-cardiolipin synthase, EC 2.7.8.-
   2 Phosphatidylglycerol (dihexadecanoyl, n-C16:0) <-> cardiolipin (tetrahexadecanoyl, n-C16:0) + Glycerol  (cytosol)
   Genes: HMPREF9519_RS16215 or HMPREF9519_RS08755

19. stearoyl-cardiolipin synthase, EC 2.7.8.-
   2 Phosphatidylglycerol (dioctadecanoyl, n-C18:0) <-> cardiolipin (tetraoctadecanoyl, n-C18:0) + Glycerol  (cytosol)
   Genes: HMPREF9519_RS16215 or HMPREF9519_RS08755

20. anteisopentadecanoyl-cardiolipin synthase, EC 2.7.8.-
   2 Phosphatidylglycerol (12-methyl-tetradecanoyl, anteiso-C15) <-> cardiolipin (12-methyl-tetradecanoyl, anteiso-C15) + Glycerol  (cytosol)
   Genes: HMPREF9519_RS08755 or HMPREF9519_RS16215

21. anteisoheptadecanoyl-cardiolipin synthase, EC 2.7.8.-
   2 Phosphatidylglycerol (14-methyl-hexadecanoyl, anteiso-C17) <-> cardiolipin (14-methyl-hexadecanoyl, anteiso-C17) + Glycerol  (cytosol)
   Genes: HMPREF9519_RS08755 or HMPREF9519_RS16215

22. isotetradecanoyl-cardiolipin synthase, EC 2.7.8.-
   2 Phosphatidylglycerol (12-methyltridecanoyl, iso-C14) <-> cardiolipin (12-methyl-tridecanoyl, iso-C14) + Glycerol  (cytosol)
   Genes: HMPREF9519_RS08755 or HMPREF9519_RS16215

23. isopentadecanoyl-cardiolipin synthase, EC 2.7.8.-
   2 Phosphatidylglycerol (13-methyltetradecanoyl, iso-C15) <-> cardiolipin (13-methyl-tetradecanoyl, iso-C15) + Glycerol  (cytosol)
   Genes: HMPREF9519_RS16215 or HMPREF9519_RS08755

24. isohexadecanoyl-cardiolipin synthase, EC 2.7.8.-
   2 Phosphatidylglycerol (14-methylpentadecanoyl, iso-C16) <-> cardiolipin (14-methyl-pentadecanoyl, iso-C16) + Glycerol  (cytosol)
   Genes: HMPREF9519_RS08755 or HMPREF9519_RS16215

25. isoheptadecanoyl-cardiolipin synthase, EC 2.7.8.-
   2 Phosphatidylglycerol (15-methyl-hexadecanoyl, iso-C17) <-> cardiolipin (15-methyl-hexadecanoyl, iso-C17) + Glycerol  (cytosol)
   Genes: HMPREF9519_RS16215 or HMPREF9519_RS08755

26. Glycerol dehydrogenase, EC 1.1.1.6
   Glycerol + NAD+ -> glycerone + H+ + NADH  (cytosol)
   Genes: (WP_002425395.1 or HMPREF9519_RS03820 or HMPREF9519_RS13250 or HMPREF9519_RS06270 or WP_002395121.1) or (WP_002425395.1 or HMPREF9519_RS03820 or HMPREF9519_RS13250 or HMPREF9519_RS06270 or WP_002395121.1)

27. Glycerol Kinase, EC 2.7.1.30
   ATP + Glycerol -> ADP + Glycerol 3-phosphate + H+  (cytosol)
   Genes: HMPREF9519_RS06770 or WP_002395194.1

28. glycerol-3-phosphate acyltransferase (C12:0), EC 2.3.1.15
   Dodecanoyl-ACP (n-C12:0ACP) + Glycerol 3-phosphate -> 1-acyl-sn-glycerol 3-phosphate(2-) + acyl carrier protein  (cytosol)
   Genes: WP_002360243.1 or (HMPREF9519_RS16060 and HMPREF9519_RS13115)

29. 1-tetradecanoyl-sn-glycerol 3-phosphate O-acyltransferase (n-C12:0), EC 2.3.1.51
   1-acyl-sn-glycerol 3-phosphate(2-) + Dodecanoyl-ACP (n-C12:0ACP) -> acyl carrier protein + 1,2-didodecanoyl-sn-glycerol 3-phosphate  (cytosol)
   Genes: WP_002356461.1 or HMPREF9519_RS03645

30. CDP-diacylglycerol synthetase (n-C12:0), EC 2.7.7.41
   CTP + H+ + 1,2-didodecanoyl-sn-glycerol 3-phosphate -> CDP-1,2-didodecanoylglycerol + Diphosphate  (cytosol)
   Genes: HMPREF9519_RS15230 or WP_002359680.1

31. Phosphatidylglycerol synthase (n-C12:0), EC 2.7.8.5
   CDP-1,2-didodecanoylglycerol + Glycerol 3-phosphate -> CMP + H+ + Phosphatidylglycerophosphate (didodecanoyl, n-C12:0)  (cytosol)
   Genes: WP_002365382.1 or HMPREF9519_RS13280

32. phosphatidylglycerol phosphate phosphatase (n-C14:0), EC 3.1.3.27
   H2O + Phosphatidylglycerophosphate (didodecanoyl, n-C12:0) -> Phosphatidylglycerol (didodecanoyl, n-C12:0) + phosphate  (cytosol)
   Genes: WP_010710809.1

33. Lysophospholipase L1 (2-acylglycerophosphotidate, n-C12:0), EC 3.1.1.5
   1-acyl-sn-glycerol 3-phosphate(2-) + H2O -> laurate + Glycerol 3-phosphate + H+  (cytosol)
   Genes: HMPREF9519_RS07085

34. glycerol-3-phosphate acyltransferase (C14:0), EC 2.3.1.15
   Glycerol 3-phosphate + Myristoyl-ACP (n-C14:0ACP) -> 1-tetradecanoyl-sn-glycerol 3-phosphate + acyl carrier protein  (cytosol)
   Genes: WP_002360243.1 or (HMPREF9519_RS16060 and HMPREF9519_RS13115)

35. 1-tetradecanoyl-sn-glycerol 3-phosphate O-acyltransferase (n-C14:0), EC 2.3.1.51
   1-tetradecanoyl-sn-glycerol 3-phosphate + Myristoyl-ACP (n-C14:0ACP) -> acyl carrier protein + 1,2-ditetradecanoyl-sn-glycerol 3-phosphate  (cytosol)
   Genes: HMPREF9519_RS03645 or WP_002356461.1

36. Lysophospholipase L1 (2-acylglycerophosphotidate, n-C14:0), EC 3.1.1.5
   1-tetradecanoyl-sn-glycerol 3-phosphate + H2O -> Glycerol 3-phosphate + H+ + tetradecanoate (n-C14:0)  (cytosol)
   Genes: HMPREF9519_RS07085

37. glycerol-3-phosphate acyltransferase (C14:1), EC 2.3.1.15
   Glycerol 3-phosphate + cis-tetradec-7-enoyl-[acyl-carrier protein] (n-C14:1) -> 1-tetradec-7-enoyl-sn-glycerol 3-phosphate + acyl carrier protein  (cytosol)
   Genes: WP_002360243.1 or (HMPREF9519_RS13115 and HMPREF9519_RS16060)

38. 1-tetradec-7-enoyl-sn-glycerol 3-phosphate O-acyltransferase (n-C14:1), EC 2.3.1.51
   1-tetradec-7-enoyl-sn-glycerol 3-phosphate + cis-tetradec-7-enoyl-[acyl-carrier protein] (n-C14:1) -> acyl carrier protein + 1,2-ditetradec-7-enoyl-sn-glycerol 3-phosphate  (cytosol)
   Genes: HMPREF9519_RS03645 or WP_002356461.1

39. CDP-diacylglycerol synthetase (n-C14:1), EC 2.7.7.41
   CTP + H+ + 1,2-ditetradec-7-enoyl-sn-glycerol 3-phosphate -> CDP-1,2-ditetradec-7-enoylglycerol + Diphosphate  (cytosol)
   Genes: WP_002359680.1 or HMPREF9519_RS15230

40. Phosphatidylglycerol synthase (n-C14:1), EC 2.7.8.5
   CDP-1,2-ditetradec-7-enoylglycerol + Glycerol 3-phosphate -> CMP + H+ + Phosphatidylglycerophosphate (ditetradec-7-enoyl, n-C14:1)  (cytosol)
   Genes: WP_002365382.1 or HMPREF9519_RS13280

41. phosphatidylglycerol phosphate phosphatase (n-C14:1), EC 3.1.3.27
   H2O + Phosphatidylglycerophosphate (ditetradec-7-enoyl, n-C14:1) -> Phosphatidylglycerol (ditetradec-7-enoyl, n-C14:1) + phosphate  (cytosol)
   Genes: WP_010710809.1

42. Lysophospholipase L1 (2-acylglycerophosphotidate, n-C14:1), EC 3.1.1.5
   1-tetradec-7-enoyl-sn-glycerol 3-phosphate + H2O -> Glycerol 3-phosphate + H+ + tetradecenoate (n-C14:1)  (cytosol)
   Genes: HMPREF9519_RS07085

43. glycerol-3-phosphate acyltransferase (C16:0), EC 2.3.1.15
   Glycerol 3-phosphate + Palmitoyl-ACP (n-C16:0ACP) -> 1-hexadecanoyl-sn-glycerol 3-phosphate + acyl carrier protein  (cytosol)
   Genes: WP_002360243.1 or (HMPREF9519_RS13115 and HMPREF9519_RS16060)

44. palmitoyl-1-acylglycerol-3-phosphate O-acyltransferase, EC 2.3.1.51
   1-hexadecanoyl-sn-glycerol 3-phosphate + Palmitoyl-CoA (n-C16:0CoA) -> CoA + 1,2-dihexadecanoyl-sn-glycerol 3-phosphate  (cytosol)
   Genes: WP_002356461.1 or HMPREF9519_RS03645

45. CDP-diacylglycerol synthetase (n-C16:0), EC 2.7.7.41
   CTP + H+ + 1,2-dihexadecanoyl-sn-glycerol 3-phosphate -> CDP-1,2-dihexadecanoylglycerol + Diphosphate  (cytosol)
   Genes: WP_002359680.1 or HMPREF9519_RS15230

46. Phosphatidylglycerol synthase (n-C16:0), EC 2.7.8.5
   CDP-1,2-dihexadecanoylglycerol + Glycerol 3-phosphate -> CMP + H+ + Phosphatidylglycerophosphate (dihexadecanoyl, n-C16:0)  (cytosol)
   Genes: HMPREF9519_RS13280 or WP_002365382.1

47. phosphatidylglycerol phosphate phosphatase (n-C16:0), EC 3.1.3.27
   H2O + Phosphatidylglycerophosphate (dihexadecanoyl, n-C16:0) -> Phosphatidylglycerol (dihexadecanoyl, n-C16:0) + phosphate  (cytosol)
   Genes: WP_010710809.1

48. 1-hexadecanoyl-sn-glycerol 3-phosphate O-acyltransferase (n-C16:0), EC 2.3.1.51
   1-hexadecanoyl-sn-glycerol 3-phosphate + Palmitoyl-ACP (n-C16:0ACP) -> acyl carrier protein + 1,2-dihexadecanoyl-sn-glycerol 3-phosphate  (cytosol)
   Genes: HMPREF9519_RS03645 or WP_002356461.1

49. Lysophospholipase L1 (2-acylglycerophosphotidate, n-C16:0), EC 3.1.1.5
   1-hexadecanoyl-sn-glycerol 3-phosphate + H2O -> Glycerol 3-phosphate + H+ + Hexadecanoate (n-C16:0)  (cytosol)
   Genes: HMPREF9519_RS07085

50. glycerol-3-phosphate acyltransferase (C16:1), EC 2.3.1.15
   Glycerol 3-phosphate + cis-hexadec-9-enoyl-[acyl-carrier protein] (n-C16:1) -> 1-hexadec-9-enoyl-sn-glycerol 3-phosphate + acyl carrier protein  (cytosol)
   Genes: WP_002360243.1 or (HMPREF9519_RS13115 and HMPREF9519_RS16060)

51. 1-hexadec-7-enoyl-sn-glycerol 3-phosphate O-acyltransferase (n-C16:1), EC 2.3.1.51
   1-hexadec-9-enoyl-sn-glycerol 3-phosphate + cis-hexadec-9-enoyl-[acyl-carrier protein] (n-C16:1) -> acyl carrier protein + 1,2-dihexadec-9-enoyl-sn-glycerol 3-phosphate  (cytosol)
   Genes: WP_002356461.1 or HMPREF9519_RS03645

52. CDP-diacylglycerol synthetase (n-C16:1), EC 2.7.7.41
   CTP + H+ + 1,2-dihexadec-9-enoyl-sn-glycerol 3-phosphate -> CDP-1,2-dihexadec-9-enoylglycerol + Diphosphate  (cytosol)
   Genes: WP_002359680.1 or HMPREF9519_RS15230

53. Phosphatidylglycerol synthase (n-C16:1), EC 2.7.8.5
   CDP-1,2-dihexadec-9-enoylglycerol + Glycerol 3-phosphate -> CMP + H+ + Phosphatidylglycerophosphate (dihexadec-9-enoyl, n-C16:1)  (cytosol)
   Genes: HMPREF9519_RS13280 or WP_002365382.1

54. phosphatidylglycerol phosphate phosphatase (n-C16:1), EC 3.1.3.27
   H2O + Phosphatidylglycerophosphate (dihexadec-9-enoyl, n-C16:1) -> Phosphatidylglycerol (dihexadec-9-enoyl, n-C16:1) + phosphate  (cytosol)
   Genes: WP_010710809.1

55. Lysophospholipase L1 (2-acylglycerophosphotidate, n-C16:1), EC 3.1.1.5
   1-hexadec-9-enoyl-sn-glycerol 3-phosphate + H2O -> Glycerol 3-phosphate + H+ + Hexadecenoate (n-C16:1)  (cytosol)
   Genes: HMPREF9519_RS07085

56. glycerol-3-phosphate acyltransferase (C18:0), EC 2.3.1.15
   Glycerol 3-phosphate + Octadecanoyl-ACP (n-C18:0ACP) -> 1-octadecanoyl-sn-glycerol 3-phosphate + acyl carrier protein  (cytosol)
   Genes: WP_002360243.1 or (HMPREF9519_RS13115 and HMPREF9519_RS16060)

57. stearoyl-1-acylglycerol-3-phosphate O-acyltransferase, EC 2.3.1.51
   1-octadecanoyl-sn-glycerol 3-phosphate + Stearoyl-CoA (n-C18:0CoA) -> CoA + 1,2-dioctadecanoyl-sn-glycerol 3-phosphate  (cytosol)
   Genes: HMPREF9519_RS03645 or WP_002356461.1

58. CDP-diacylglycerol synthetase (n-C18:0), EC 2.7.7.41
   CTP + H+ + 1,2-dioctadecanoyl-sn-glycerol 3-phosphate -> CDP-1,2-dioctadecanoylglycerol + Diphosphate  (cytosol)
   Genes: WP_002359680.1 or HMPREF9519_RS15230

59. Phosphatidylglycerol synthase (n-C18:0), EC 2.7.8.5
   CDP-1,2-dioctadecanoylglycerol + Glycerol 3-phosphate -> CMP + H+ + Phosphatidylglycerophosphate (dioctadecanoyl, n-C18:0)  (cytosol)
   Genes: WP_002365382.1 or HMPREF9519_RS13280

60. phosphatidylglycerol phosphate phosphatase (n-C18:0), EC 3.1.3.27
   H2O + Phosphatidylglycerophosphate (dioctadecanoyl, n-C18:0) -> Phosphatidylglycerol (dioctadecanoyl, n-C18:0) + phosphate  (cytosol)
   Genes: WP_010710809.1

61. Phosphatidylserine syntase (n-C18:0), EC 2.7.8.8
   CDP-1,2-dioctadecanoylglycerol + L-serine -> CMP + H+ + phosphatidylserine (dioctadecanoyl, n-C18:0)  (cytosol)

62. Phosphatidylserine decarboxylase (n-C18:0), EC 4.1.1.65
   H+ + phosphatidylserine (dioctadecanoyl, n-C18:0) -> CO2 + phosphatidylethanolamine (dioctadecanoyl, n-C18:0)  (cytosol)

63. Phosphatidate phosphatase (n-C18:0), EC 3.1.3.4
   H2O + 1,2-dioctadecanoyl-sn-glycerol 3-phosphate -> 1,2-Diacyl-sn-glycerol (dioctadecanoyl, n-C18:0) + phosphate  (cytosol)

64. diacylglycerol kinase (n-C18:0), EC 2.7.1.107
   1,2-Diacyl-sn-glycerol (dioctadecanoyl, n-C18:0) + ATP -> ADP + H+ + 1,2-dioctadecanoyl-sn-glycerol 3-phosphate  (cytosol)
   Genes: WP_002355572.1 or HMPREF9519_RS10070 or WP_002395490.1 or WP_002395235.1

65. 1-octadecanoyl-sn-glycerol 3-phosphate O-acyltransferase (n-C18:0), EC 2.3.1.51
   1-octadecanoyl-sn-glycerol 3-phosphate + Octadecanoyl-ACP (n-C18:0ACP) -> acyl carrier protein + 1,2-dioctadecanoyl-sn-glycerol 3-phosphate  (cytosol)
   Genes: WP_002356461.1 or HMPREF9519_RS03645

66. Lysophospholipase L1 (2-acylglycerophosphotidate, n-C18:0), EC 3.1.1.5
   1-octadecanoyl-sn-glycerol 3-phosphate + H2O -> Glycerol 3-phosphate + H+ + octadecanoate (n-C18:0)  (cytosol)
   Genes: HMPREF9519_RS07085

67. glycerol-3-phosphate acyltransferase (C18:1), EC 2.3.1.15
   Glycerol 3-phosphate + cis-octadec-11-enoyl-[acyl-carrier protein] (n-C18:1) -> 1-octadec-11-enoyl-sn-glycerol 3-phosphate + acyl carrier protein  (cytosol)
   Genes: WP_002360243.1 or (HMPREF9519_RS16060 and HMPREF9519_RS13115)

68. 1-octadec-7-enoyl-sn-glycerol 3-phosphate O-acyltransferase (n-C18:1), EC 2.3.1.51
   1-octadec-11-enoyl-sn-glycerol 3-phosphate + cis-octadec-11-enoyl-[acyl-carrier protein] (n-C18:1) -> acyl carrier protein + 1,2-dioctadec-11-enoyl-sn-glycerol 3-phosphate  (cytosol)
   Genes: HMPREF9519_RS03645 or WP_002356461.1

69. CDP-diacylglycerol synthetase (n-C18:1), EC 2.7.7.41
   CTP + H+ + 1,2-dioctadec-11-enoyl-sn-glycerol 3-phosphate -> CDP-1,2-dioctadec-11-enoylglycerol + Diphosphate  (cytosol)
   Genes: WP_002359680.1 or HMPREF9519_RS15230

70. Phosphatidylglycerol synthase (n-C18:1), EC 2.7.8.5
   CDP-1,2-dioctadec-11-enoylglycerol + Glycerol 3-phosphate -> CMP + H+ + Phosphatidylglycerophosphate (dioctadec-11-enoyl, n-C18:1)  (cytosol)
   Genes: HMPREF9519_RS13280 or WP_002365382.1

71. phosphatidylglycerol phosphate phosphatase (n-C18:1), EC 3.1.3.27
   H2O + Phosphatidylglycerophosphate (dioctadec-11-enoyl, n-C18:1) -> Phosphatidylglycerol (dioctadec-11-enoyl, n-C18:1) + phosphate  (cytosol)
   Genes: WP_010710809.1

72. Lysophospholipase L1 (2-acylglycerophosphotidate, n-C18:1), EC 3.1.1.5
   1-octadec-11-enoyl-sn-glycerol 3-phosphate + H2O -> Glycerol 3-phosphate + H+ + octadecenoate (n-C18:1)  (cytosol)
   Genes: HMPREF9519_RS07085

73. anteisopentadecanoyl-glycerol-3-phosphate O-acyltransferase, EC 2.3.1.15
   fa4coa,Anteiso-C15:0 CoA Anteisopentadecanoyl-CoA + Glycerol 3-phosphate + H+ -> 1-anteisopentadecanoyl-sn-glycerol 3-phosphate (12-methyl-tetradecanoyl, anteiso-C15) + CoA  (cytosol)
   Genes: WP_002360243.1 or (HMPREF9519_RS16060 and HMPREF9519_RS13115)

74. anteisopentadecanoyl-1-acylglycerol-3-phosphate O-acyltransferase, EC 2.3.1.51
   1-anteisopentadecanoyl-sn-glycerol 3-phosphate (12-methyl-tetradecanoyl, anteiso-C15) + fa4coa,Anteiso-C15:0 CoA Anteisopentadecanoyl-CoA -> CoA + H+ + 1,2-dianteisopentadecanoyl-sn-glycerol 3-phosphate (12-methyl-tetradecanoyl, anteiso-C15)  (cytosol)
   Genes: HMPREF9519_RS03645 or WP_002356461.1

75. anteisopentadecanoyl-phosphatidate cytidylyltransferase, EC 2.7.7.41
   CTP + H+ + 1,2-dianteisopentadecanoyl-sn-glycerol 3-phosphate (12-methyl-tetradecanoyl, anteiso-C15) -> CDP-1,2-dianteisopentadecanoylglycerol (12-methyl-tetradecanoyl, anteiso-C15) + Diphosphate  (cytosol)
   Genes: HMPREF9519_RS15230 or WP_002359680.1

76. anteisopentadecanoyl-CDPdiacylglycerolsn-glycerol-3-phosphate 3-phosphatidyltransferase, EC 2.7.8.5
   CDP-1,2-dianteisopentadecanoylglycerol (12-methyl-tetradecanoyl, anteiso-C15) + Glycerol 3-phosphate -> CMP + H+ + Phosphatidylglycerophosphate (12-methyl-tetradecanoyl, anteiso-C15)  (cytosol)
   Genes: WP_002365382.1 or HMPREF9519_RS13280

77. anteisopentadecanoyl-Phosphatidylglycerophosphate phosphohydrolase, EC 3.1.3.27
   H2O + Phosphatidylglycerophosphate (12-methyl-tetradecanoyl, anteiso-C15) -> Phosphatidylglycerol (12-methyl-tetradecanoyl, anteiso-C15) + phosphate  (cytosol)
   Genes: WP_010710809.1

78. anteisoheptadecanoyl-glycerol-3-phosphate O-acyltransferase, EC 2.3.1.15
   fa12coa,Anteiso-C17:0 CoA Anteisoheptadecanoyl-CoA + Glycerol 3-phosphate -> 1-anteisoheptadecanoyl-sn-glycerol 3-phosphate (14-methyl-hexadecanoyl, anteiso-C17) + CoA  (cytosol)
   Genes: WP_002360243.1 or (HMPREF9519_RS16060 and HMPREF9519_RS13115)

79. anteisoheptadecanoyl-1-acylglycerol-3-phosphate O-acyltransferase, EC 2.3.1.51
   1-anteisoheptadecanoyl-sn-glycerol 3-phosphate (14-methyl-hexadecanoyl, anteiso-C17) + fa12coa,Anteiso-C17:0 CoA Anteisoheptadecanoyl-CoA -> CoA + 1,2-dianteisoheptadecanoyl-sn-glycerol 3-phosphate (14-methyl-hexadecanoyl, anteiso-C17)  (cytosol)
   Genes: HMPREF9519_RS03645 or WP_002356461.1

80. anteisoheptadecanoyl-phosphatidate cytidylyltransferase, EC 2.7.7.41
   CTP + H+ + 1,2-dianteisoheptadecanoyl-sn-glycerol 3-phosphate (14-methyl-hexadecanoyl, anteiso-C17) -> CDP-1,2-dianteisoheptadecanoylglycerol (14-methyl-hexadecanoyl, anteiso-C17) + Diphosphate  (cytosol)
   Genes: HMPREF9519_RS15230 or WP_002359680.1

81. anteisoheptadecanoyl-CDPdiacylglycerolsn-glycerol-3-phosphate 3-phosphatidyltransferase, EC 2.7.8.5
   CDP-1,2-dianteisoheptadecanoylglycerol (14-methyl-hexadecanoyl, anteiso-C17) + Glycerol 3-phosphate -> CMP + H+ + Phosphatidylglycerophosphate (14-methyl-hexadecanoyl, anteiso-C17)  (cytosol)
   Genes: WP_002365382.1 or HMPREF9519_RS13280

82. anteisoheptadecanoyl-Phosphatidylglycerophosphate phosphohydrolase, EC 3.1.3.27
   H2O + Phosphatidylglycerophosphate (14-methyl-hexadecanoyl, anteiso-C17) -> Phosphatidylglycerol (14-methyl-hexadecanoyl, anteiso-C17) + phosphate  (cytosol)
   Genes: WP_010710809.1

83. anteisoheptadecanoyl-CDPdiacylglycerol-serine O-phosphatidyltransferase, EC 2.7.8.8
   CDP-1,2-dianteisoheptadecanoylglycerol (14-methyl-hexadecanoyl, anteiso-C17) + L-serine -> CMP + H+ + Phosphatidylserine (14-methyl-hexadecanoyl, anteiso-C17)  (cytosol)

84. anteisoheptadecanoyl-phosphatidylserine decarboxylase, EC 4.1.1.65
   H+ + Phosphatidylserine (14-methyl-hexadecanoyl, anteiso-C17) -> CO2 + Phosphatidylethanolamine (14-methyl-hexadecanoyl, anteiso-C17)  (cytosol)

85. anteisoheptadecanoyl-phosphatidic acid phosphatase, EC 3.1.3.4
   H2O + 1,2-dianteisoheptadecanoyl-sn-glycerol 3-phosphate (14-methyl-hexadecanoyl, anteiso-C17) -> 1,2-Dianteisoheptadecanoyl-sn-glycerol + phosphate  (cytosol)

86. anteisoheptadecanoyl-UDP-glucosyltransferase (monoglucosyl)
   1,2-Dianteisoheptadecanoyl-sn-glycerol + UDPglucose <-> H+ + Monoglucosyl-1,2 dianteisoheptadecanoylglycerol + UDP  (cytosol)

87. anteisoheptadecanoyl-UDP-glucosyltransferase (diglucosyl)
   Monoglucosyl-1,2 dianteisoheptadecanoylglycerol + UDPglucose <-> Diglucosyl-1,2 dianteisoheptadecanoylglycerol + H+ + UDP  (cytosol)

88. anteisoheptadecanoyl-Diacylglycerol kinase, EC 2.7.1.107
   1,2-Dianteisoheptadecanoyl-sn-glycerol + ATP -> ADP + H+ + 1,2-dianteisoheptadecanoyl-sn-glycerol 3-phosphate (14-methyl-hexadecanoyl, anteiso-C17)  (cytosol)
   Genes: WP_002395235.1 or WP_002395490.1 or WP_002355572.1 or HMPREF9519_RS10070

89. isotetradecanoyl-glycerol-3-phosphate O-acyltransferase, EC 2.3.1.15
   Glycerol 3-phosphate + H+ + fa1coa,Iso-C14:0 CoA Isotetradecanoyl-CoA -> 1-isotetradecanoyl-sn-glycerol 3-phosphate (12-methyl-tridecanoyl, iso-C14) + CoA  (cytosol)
   Genes: WP_002360243.1 or (HMPREF9519_RS16060 and HMPREF9519_RS13115)